Reactions with no subsystem in Saccharomyces cerevisiae S288C (part 15 of 128)
Subsystem of modelSCE_Inulinase (edkerk/pcSecYeastSpecies), a genome-scale metabolic model of Saccharomyces cerevisiae S288C. It holds 21267 reactions and 874 genes.

- GDP-alpha-D-mannose + inositol-P-ceramide B (C24) → GDP + mannosylinositol phosphorylceramide B (C24) in the Golgi. MIPC synthase, encoded by CSG2 [YBR036C] and SUR1 [YPL057C].
- GDP-alpha-D-mannose + inositol-P-ceramide B (C26) → GDP + mannosylinositol phosphorylceramide B (C26) in the Golgi. MIPC synthase, encoded by CSG2 [YBR036C] and CSH1 [YBR161W].
- GDP-alpha-D-mannose + inositol-P-ceramide B (C26) → GDP + mannosylinositol phosphorylceramide B (C26) in the Golgi. MIPC synthase, encoded by CSG2 [YBR036C] and SUR1 [YPL057C].
- GDP-alpha-D-mannose + inositol-P-ceramide C (C24) → GDP + mannosylinositol phosphorylceramide C (C24) in the Golgi. MIPC synthase, encoded by CSG2 [YBR036C] and CSH1 [YBR161W].
- GDP-alpha-D-mannose + inositol-P-ceramide C (C24) → GDP + mannosylinositol phosphorylceramide C (C24) in the Golgi. MIPC synthase, encoded by CSG2 [YBR036C] and SUR1 [YPL057C].
- GDP-alpha-D-mannose + inositol-P-ceramide C (C26) → GDP + mannosylinositol phosphorylceramide C (C26) in the Golgi. MIPC synthase, encoded by CSG2 [YBR036C] and CSH1 [YBR161W].
- GDP-alpha-D-mannose + inositol-P-ceramide C (C26) → GDP + mannosylinositol phosphorylceramide C (C26) in the Golgi. MIPC synthase, encoded by CSG2 [YBR036C] and SUR1 [YPL057C].
- GDP-alpha-D-mannose + inositol-P-ceramide D (C24) → GDP + mannosylinositol phosphorylceramide D (C24) in the Golgi. MIPC synthase, encoded by CSG2 [YBR036C] and CSH1 [YBR161W].
- GDP-alpha-D-mannose + inositol-P-ceramide D (C24) → GDP + mannosylinositol phosphorylceramide D (C24) in the Golgi. MIPC synthase, encoded by CSG2 [YBR036C] and SUR1 [YPL057C].
- GDP-alpha-D-mannose + inositol-P-ceramide D (C26) → GDP + mannosylinositol phosphorylceramide D (C26) in the Golgi. MIPC synthase, encoded by CSG2 [YBR036C] and CSH1 [YBR161W].
- GDP-alpha-D-mannose + inositol-P-ceramide D (C26) → GDP + mannosylinositol phosphorylceramide D (C26) in the Golgi. MIPC synthase, encoded by CSG2 [YBR036C] and SUR1 [YPL057C].
- NAD + H2O → 2 H+ + AMP + NMN in the peroxisome. NAD diphosphatase, encoded by NPY1 [YGL067W].
- NAD + ATP → H+ + NADP(+) + ADP in the cytoplasm. NAD kinase, encoded by YEF1 [YEL041W].
- NAD + ATP → H+ + NADP(+) + ADP in the cytoplasm. NAD kinase, encoded by UTR1 [YJR049C].
- NAD + ATP → H+ + NADP(+) + ADP in the mitochondrion. NAD kinase, encoded by YEF1 [YEL041W].
- NAD + ATP → H+ + NADP(+) + ADP in the mitochondrion. NAD kinase, encoded by UTR1 [YJR049C].
- NAD + ATP → H+ + NADP(+) + ADP in the mitochondrion. NAD kinase, encoded by POS5 [YPL188W].
- H2O + NAD → H+ + ADP-ribose + nicotinamide in the nucleus. NAD nucleosidase nuclear, encoded by SIR2 [YDL042C].
- H2O + NAD → H+ + ADP-ribose + nicotinamide in the nucleus. NAD nucleosidase nuclear, encoded by HST4 [YDR191W].
- H2O + NAD → H+ + ADP-ribose + nicotinamide in the nucleus. NAD nucleosidase nuclear, encoded by HST1 [YOL068C].
- H2O + NAD → H+ + ADP-ribose + nicotinamide in the nucleus. NAD nucleosidase nuclear, encoded by HST3 [YOR025W].
- H2O + NAD → H+ + ADP-ribose + nicotinamide in the nucleus. NAD nucleosidase nuclear, encoded by HST2 [YPL015C].
- NADH + ATP → H+ + NADPH + ADP in the cytoplasm. NADH kinase, encoded by YEF1 [YEL041W].
- NADH + ATP → H+ + NADPH + ADP in the cytoplasm. NADH kinase, encoded by UTR1 [YJR049C].
- NADH + ATP → H+ + NADPH + ADP in the mitochondrion. NADH kinase mitochondrial, encoded by YEF1 [YEL041W].
- NADH + ATP → H+ + NADPH + ADP in the mitochondrion. NADH kinase mitochondrial, encoded by UTR1 [YJR049C].
- NADH + ATP → H+ + NADPH + ADP in the mitochondrion. NADH kinase mitochondrial, encoded by POS5 [YPL188W].
- H+ + NADH + ubiquinone-6 → NAD + ubiquinol-6 in the mitochondrion. NADH:ubiquinone oxidoreductase, encoded by NDI1 [YML120C].
- H+ + nicotinate + PRPP → diphosphate + nicotinic acid D-ribonucleotide in the mitochondrion. NAPRtase, encoded by NPT1 [YOR209C].
- ATP + H+ + NMN → diphosphate + NAD in the nucleus. nicotinamide-nucleotide adenylyltransferase, encoded by NMA2 [YGR010W].
- ATP + H+ + NMN → diphosphate + NAD in the nucleus. nicotinamide-nucleotide adenylyltransferase, encoded by NMA1 [YLR328W].
- 2 H+ + PRPP + quinolinate → CO2 + diphosphate + nicotinic acid D-ribonucleotide in the mitochondrion. nicotinate-nucleotide diphosphorylase (carboxylating), encoded by BNA6 [YFR047C].
- H2O + ADP → H+ + phosphate + AMP in the cytoplasm. nucleoside diphosphatase, encoded by YND1 [YER005W].
- H2O + GDP → H+ + phosphate + GMP in the cytoplasm. nucleoside diphosphatase, encoded by YND1 [YER005W].
- UDP + H2O → H+ + phosphate + UMP in the cytoplasm. nucleoside diphosphatase, encoded by YND1 [YER005W].
- H2O + UDP → H+ + phosphate + UMP in the Golgi. nucleoside diphosphatase, encoded by GDA1 [YEL042W].
- ATP + GDP → ADP + GTP in the cytoplasm. nucleoside diphosphate kinase, encoded by YNK1 [YKL067W].
- H2O + GTP → H+ + phosphate + GDP in the cytoplasm. nucleoside triphosphatase, encoded by FUN12 [YAL035W].
- H2O + GTP → H+ + phosphate + GDP in the cytoplasm. nucleoside triphosphatase, encoded by DNM1 [YLL001W].
- H2O + GTP → H+ + phosphate + GDP in the cytoplasm. nucleoside triphosphatase, encoded by YND1 [YER005W].
- GDP + H2O → H+ + phosphate + GMP in the Golgi. nucleoside-diphosphatase (GDP), Golgi, encoded by GDA1 [YEL042W].
- UDP + ATP → ADP + UTP in the cytoplasm. nucleoside-diphosphate kinase (ATP:UDP), encoded by YNK1 [YKL067W].
- ATP + L-phenylalanine + tRNA(Phe) → AMP + diphosphate + Phe-tRNA(Phe) in the mitochondrion. phenylalanyl-tRNA synthetase, encoded by MSF1 [YPR047W].
- 2 5-aminolevulinate → H+ + 2 H2O + porphobilinogen in the cytoplasm. porphobilinogen synthase, encoded by HEM2 [YGL040C].
- H2O + 4 porphobilinogen → 4 ammonium + preuroporphyrinogen in the cytoplasm. hydroxymethylbilane synthase, encoded by HEM3 [YDL205C].
- preuroporphyrinogen → H2O + uroporphyrinogen III in the cytoplasm. uroporphyrinogen-III synthase, encoded by HEM4 [YOR278W].
- 4 H+ + uroporphyrinogen III → 4 CO2 + coproporphyrinogen III in the cytoplasm. uroporphyrinogen decarboxylase (uroporphyrinogen III), encoded by HEM12 [YDR047W].
- 2 H+ + oxygen + coproporphyrinogen III → 2 H2O + 2 CO2 + protoporphyrinogen in the cytoplasm. coproporphyrinogen oxidase (O2 required), encoded by HEM13 [YDR044W].
- FAD + L-proline → 1-pyrroline-5-carboxylate + FADH2 in the mitochondrion. proline oxidase (NAD), encoded by PUT1 [YLR142W].
- 3 oxygen + 2 protoporphyrinogen → 6 H2O + 2 protoporphyrin in the mitochondrion. protoporphyrinogen oxidase, encoded by HEM14 [YER014W].
- iron(2+) + protoporphyrin → 2 H+ + ferroheme b in the mitochondrion. ferrochelatase, encoded by HEM15 [YOR176W].
- H2O + ferroheme b + farnesyl diphosphate → diphosphate + heme o in the mitochondrion. Heme O synthase, encoded by COX10 [YPL172C].
- NADH + oxygen + heme o → H2O + NAD + heme a in the mitochondrion. heme O monooxygenase, encoded by COX15 [YER141W].
- NADH + oxygen + heme o → H2O + NAD + heme a in the mitochondrion. heme O monooxygenase, encoded by ARH1 [YDR376W] and YAH1 [YPL252C].
- ferroheme b + Apocytochrome c → Cytochrome c in the mitochondrion. Cytochrome c apocytochrome-c-lyase, encoded by CYC3 [YAL039C].
- Cytochrome c → ferroheme b + Apocytochrome c in the mitochondrion. Cytochrome c apocytochrome-c-lyase, encoded by CYC3 [YAL039C].
- ferroheme b + Apocytochrome c → Cytochrome c in the mitochondrion. Cytochrome c apocytochrome-c-lyase, encoded by CYT2 [YKL087C].
- Cytochrome c → ferroheme b + Apocytochrome c in the mitochondrion. Cytochrome c apocytochrome-c-lyase, encoded by CYT2 [YKL087C].
- phosphate + nicotinamide ribose → H+ + nicotinamide + alpha-D-ribose 1-phosphate(2-) in the cytoplasm. purine-nucleoside phosphorylase, encoded by URH1 [YDR400W] and MEU1 [YLR017W] and PNP1 [YLR209C].
- ATP + riboflavin → H+ + ADP + FMN in the mitochondrion. riboflavin kinase, encoded by FMN1 [YDR236C].
- H+ + ATP + FMN → diphosphate + FAD in the mitochondrion. FMN adenylyltransferase, encoded by FAD1 [YDL045C].
- ADP + TRX1 → H2O + dADP + TRX1 disulphide in the nucleus. ribonucleotide reductase, encoded by RNR1 [YER070W].
- ADP + TRX1 → H2O + dADP + TRX1 disulphide in the nucleus. ribonucleotide reductase, encoded by RNR4 [YGR180C].
- ADP + TRX1 → H2O + dADP + TRX1 disulphide in the nucleus. ribonucleotide reductase, encoded by RNR3 [YIL066C].
- ADP + TRX1 → H2O + dADP + TRX1 disulphide in the nucleus. ribonucleotide reductase, encoded by RNR2 [YJL026W].
- TRX1 + CDP → H2O + TRX1 disulphide + dCDP in the nucleus. ribonucleotide reductase, encoded by RNR1 [YER070W].
- TRX1 + CDP → H2O + TRX1 disulphide + dCDP in the nucleus. ribonucleotide reductase, encoded by RNR4 [YGR180C].
- TRX1 + CDP → H2O + TRX1 disulphide + dCDP in the nucleus. ribonucleotide reductase, encoded by RNR3 [YIL066C].
- TRX1 + CDP → H2O + TRX1 disulphide + dCDP in the nucleus. ribonucleotide reductase, encoded by RNR2 [YJL026W].
- TRX1 + GDP → H2O + TRX1 disulphide + dGDP in the nucleus. ribonucleotide reductase, encoded by RNR1 [YER070W].
- TRX1 + GDP → H2O + TRX1 disulphide + dGDP in the nucleus. ribonucleotide reductase, encoded by RNR4 [YGR180C].
- TRX1 + GDP → H2O + TRX1 disulphide + dGDP in the nucleus. ribonucleotide reductase, encoded by RNR3 [YIL066C].
- TRX1 + GDP → H2O + TRX1 disulphide + dGDP in the nucleus. ribonucleotide reductase, encoded by RNR2 [YJL026W].
- ATP + nicotinamide ribose → H+ + ADP + NMN in the cytoplasm. ribosylnicotinamide kinase, encoded by NRK1 [YNL129W].
- H+ + ATP + NMN → NAD + diphosphate in the cytoplasm. nicotinamide-nucleotide adenylyltransferase, encoded by POF1 [YCL047C].
- H+ + ATP + NMN → NAD + diphosphate in the cytoplasm. nicotinamide-nucleotide adenylyltransferase, encoded by NMA1 [YLR328W].
- H+ + oxygen + NADH + squalene → H2O + (S)-2,3-epoxysqualene + NAD in the endoplasmic reticulum. squalene epoxidase (NAD), encoded by ERG1 [YGR175C].
- H+ + NADPH + oxygen + squalene → NADP(+) + H2O + (S)-2,3-epoxysqualene in the endoplasmic reticulum. squalene epoxidase (NADP), encoded by ERG1 [YGR175C].
- H2O + sucrose → D-glucose + D-fructose in the extracellular. sucrose hydrolyzing enxyme, encoded by SUC2 [YIL162W].
- 2 H2O + TDP → 2 phosphate + H+ + thiamine in the extracellular. thiamin diphosphatase, encoded by PHO3 [YBR092C].
- H2O + TMP → phosphate + thiamine in the extracellular. thiamin phosphatase, encoded by PHO3 [YBR092C].
- TRX1 + hydrogen peroxide → 2 H2O + TRX1 disulphide in the nucleus. thioredoxin, encoded by TRX2 [YGR209C] and DOT5 [YIL010W].
- TRX1 + hydrogen peroxide → 2 H2O + TRX1 disulphide in the nucleus. thioredoxin, encoded by DOT5 [YIL010W] and TRX1 [YLR043C].
- ATP + L-threonine + tRNA(Thr) → AMP + diphosphate + Thr-tRNA(Thr) in the mitochondrion. threonyl-tRNA synthetase, encoded by MST1 [YKL194C].
- isopentenyl diphosphate + pentaprenyl diphosphate → diphosphate + hexaprenyl diphosphate in the mitochondrion. trans-pentaprenyltranstransferase, encoded by COQ1 [YBR003W].
- ATP + L-tryptophan + tRNA(Trp) → AMP + diphosphate + Trp-tRNA(Trp) in the mitochondrion. tryptophanyl-tRNA synthetase, encoded by MSW1 [YDR268W].
- ATP + L-tyrosine + tRNA(Tyr) → AMP + diphosphate + Tyr-tRNA(Tyr) in the mitochondrion. tyrosyl-tRNA synthetase, encoded by MSY1 [YPL097W].
- ATP + UMP → ADP + UDP in the nucleus. UMP kinase, encoded by URA6 [YKL024C].
- ATP + dUMP → ADP + dUDP in the nucleus. uridylate kinase (dUMP), encoded by URA6 [YKL024C].
- H+ + NADPH + D-xylose → NADP(+) + xylitol in the cytoplasm. xylose reductase, encoded by GRE3 [YHR104W].
- H2O + AMP → phosphate + adenosine in the cytoplasm. 5'-nucleotidase (AMP), no gene assigned.
- H2O + ATP + 5-formyltetrahydrofolic acid → H+ + phosphate + ADP + 10-formyl-THF in the cytoplasm. 5-formyltetrahydrofolate:10-formyltetrahydrofolate isomerase, encoded by FAU1 [YER183C].
- H2O + CO2 ⇌ H+ + bicarbonate in the mitochondrion. bicarbonate formation, no gene assigned.
- ATP + bicarbonate + L-threonine → H2O + diphosphate + TC-AMP in the mitochondrion. threonylcarbamoyladenylate synthase in mitochondrion, no gene assigned.
- H2O + CO2 ⇌ H+ + bicarbonate in the nucleus. bicarbonate formation, no gene assigned.
- H2O + CO2 → H+ + bicarbonate in the cytoplasm. bicarbonate formation, encoded by NCE103 [YNL036W].
- H+ + bicarbonate → H2O + CO2 in the cytoplasm. bicarbonate formation, encoded by NCE103 [YNL036W].
- H2O + CO2 ⇌ H+ + bicarbonate in the extracellular. bicarbonate formation, no gene assigned.
- H2O + CMP → cytosine + ribose-5-phosphate in the cytoplasm. CMP nucleosidase, no gene assigned.
- H+ + H2O + cytosine → ammonium + uracil in the cytoplasm. cytosine deaminase, encoded by FCY1 [YPR062W].
- CMP + ATP → ADP + CDP in the cytoplasm. cytidylate kinase (CMP), no gene assigned.
- H+ + H2O + ATP → ammonium + ITP in the cytoplasm. ATP deamination, no gene assigned.
- H2O + ITP → H+ + phosphate + IDP in the cytoplasm. nucleoside triphosphatase, encoded by YND1 [YER005W].
- H2O + IDP → H+ + phosphate + IMP in the cytoplasm. nucleoside diphosphatase, encoded by YND1 [YER005W].
- ATP + IDP → ADP + ITP in the cytoplasm. nucleoside diphosphate kinase, encoded by YNK1 [YKL067W].
- H+ + H2O + ADP → ammonium + IDP in the cytoplasm. ADP deamination, no gene assigned.
- H+ + phosphatidyl-L-serine (1-16:0, 2-16:1) → CO2 + phosphatidylethanolamine (1-16:0, 2-16:1) in the mitochondrial membrane. PS decarboxylase (1-16:0, 2-16:1), mitochondrial membrane, encoded by PSD1 [YNL169C].
- H+ + phosphatidyl-L-serine (1-16:1, 2-16:1) → CO2 + phosphatidylethanolamine (1-16:1, 2-16:1) in the mitochondrial membrane. PS decarboxylase (1-16:1, 2-16:1), mitochondrial membrane, encoded by PSD1 [YNL169C].
- H+ + phosphatidyl-L-serine (1-18:0, 2-16:1) → CO2 + phosphatidylethanolamine (1-18:0, 2-16:1) in the mitochondrial membrane. PS decarboxylase (1-18:0, 2-16:1), mitochondrial membrane, encoded by PSD1 [YNL169C].
- H+ + phosphatidyl-L-serine (1-18:1, 2-16:1) → CO2 + phosphatidylethanolamine (1-18:1, 2-16:1) in the mitochondrial membrane. PS decarboxylase (1-18:1, 2-16:1), mitochondrial membrane, encoded by PSD1 [YNL169C].
- H+ + phosphatidyl-L-serine (1-16:0, 2-18:1) → CO2 + phosphatidylethanolamine (1-16:0, 2-18:1) in the mitochondrial membrane. PS decarboxylase (1-16:0, 2-18:1), mitochondrial membrane, encoded by PSD1 [YNL169C].
- H+ + phosphatidyl-L-serine (1-16:1, 2-18:1) → CO2 + phosphatidylethanolamine (1-16:1, 2-18:1) in the mitochondrial membrane. PS decarboxylase (1-16:1, 2-18:1), mitochondrial membrane, encoded by PSD1 [YNL169C].
- H+ + phosphatidyl-L-serine (1-18:0, 2-18:1) → CO2 + phosphatidylethanolamine (1-18:0, 2-18:1) in the mitochondrial membrane. PS decarboxylase (1-18:0, 2-18:1), mitochondrial membrane, encoded by PSD1 [YNL169C].
- H+ + phosphatidyl-L-serine (1-18:1, 2-18:1) → CO2 + phosphatidylethanolamine (1-18:1, 2-18:1) in the mitochondrial membrane. PS decarboxylase (1-18:1, 2-18:1), mitochondrial membrane, encoded by PSD1 [YNL169C].
- phosphatidyl-L-serine (1-16:0, 2-16:1) + H+ → CO2 + phosphatidylethanolamine (1-16:0, 2-16:1) in the Golgi membrane. PS decarboxylase (1-16:0, 2-16:1), Golgi membrane, encoded by PSD2 [YGR170W].
- H+ + phosphatidyl-L-serine (1-16:1, 2-16:1) → CO2 + phosphatidylethanolamine (1-16:1, 2-16:1) in the Golgi membrane. PS decarboxylase (1-16:1, 2-16:1), Golgi membrane, encoded by PSD2 [YGR170W].
- H+ + phosphatidyl-L-serine (1-18:0, 2-16:1) → CO2 + phosphatidylethanolamine (1-18:0, 2-16:1) in the Golgi membrane. PS decarboxylase (1-18:0, 2-16:1), Golgi membrane, encoded by PSD2 [YGR170W].
- H+ + phosphatidyl-L-serine (1-18:1, 2-16:1) → CO2 + phosphatidylethanolamine (1-18:1, 2-16:1) in the Golgi membrane. PS decarboxylase (1-18:1, 2-16:1), Golgi membrane, encoded by PSD2 [YGR170W].
- H+ + phosphatidyl-L-serine (1-16:0, 2-18:1) → CO2 + phosphatidylethanolamine (1-16:0, 2-18:1) in the Golgi membrane. PS decarboxylase (1-16:0, 2-18:1), Golgi membrane, encoded by PSD2 [YGR170W].
- H+ + phosphatidyl-L-serine (1-16:1, 2-18:1) → CO2 + phosphatidylethanolamine (1-16:1, 2-18:1) in the Golgi membrane. PS decarboxylase (1-16:1, 2-18:1), Golgi membrane, encoded by PSD2 [YGR170W].
- H+ + phosphatidyl-L-serine (1-18:0, 2-18:1) → CO2 + phosphatidylethanolamine (1-18:0, 2-18:1) in the Golgi membrane. PS decarboxylase (1-18:0, 2-18:1), Golgi membrane, encoded by PSD2 [YGR170W].
- H+ + phosphatidyl-L-serine (1-18:1, 2-18:1) → CO2 + phosphatidylethanolamine (1-18:1, 2-18:1) in the Golgi membrane. PS decarboxylase (1-18:1, 2-18:1), Golgi membrane, encoded by PSD2 [YGR170W].
- phosphatidyl-L-serine (1-16:0, 2-16:1) + H+ → CO2 + phosphatidylethanolamine (1-16:0, 2-16:1) in the vacuolar membrane. PS decarboxylase (1-16:0, 2-16:1), vacuolar membrane, encoded by PSD2 [YGR170W].
- H+ + phosphatidyl-L-serine (1-16:1, 2-16:1) → CO2 + phosphatidylethanolamine (1-16:1, 2-16:1) in the vacuolar membrane. PS decarboxylase (1-16:1, 2-16:1), vacuolar membrane, encoded by PSD2 [YGR170W].
- H+ + phosphatidyl-L-serine (1-18:0, 2-16:1) → CO2 + phosphatidylethanolamine (1-18:0, 2-16:1) in the vacuolar membrane. PS decarboxylase (1-18:0, 2-16:1), vacuolar membrane, encoded by PSD2 [YGR170W].
- H+ + phosphatidyl-L-serine (1-18:1, 2-16:1) → CO2 + phosphatidylethanolamine (1-18:1, 2-16:1) in the vacuolar membrane. PS decarboxylase (1-18:1, 2-16:1), vacuolar membrane, encoded by PSD2 [YGR170W].
- H+ + phosphatidyl-L-serine (1-16:0, 2-18:1) → CO2 + phosphatidylethanolamine (1-16:0, 2-18:1) in the vacuolar membrane. PS decarboxylase (1-16:0, 2-18:1), vacuolar membrane, encoded by PSD2 [YGR170W].
- H+ + phosphatidyl-L-serine (1-16:1, 2-18:1) → CO2 + phosphatidylethanolamine (1-16:1, 2-18:1) in the vacuolar membrane. PS decarboxylase (1-16:1, 2-18:1), vacuolar membrane, encoded by PSD2 [YGR170W].
- H+ + phosphatidyl-L-serine (1-18:0, 2-18:1) → CO2 + phosphatidylethanolamine (1-18:0, 2-18:1) in the vacuolar membrane. PS decarboxylase (1-18:0, 2-18:1), vacuolar membrane, encoded by PSD2 [YGR170W].
- H+ + phosphatidyl-L-serine (1-18:1, 2-18:1) → CO2 + phosphatidylethanolamine (1-18:1, 2-18:1) in the vacuolar membrane. PS decarboxylase (1-18:1, 2-18:1), vacuolar membrane, encoded by PSD2 [YGR170W].
- 1-phosphatidyl-1D-myo-inositol (1-16:0, 2-16:1) + ATP → H+ + ADP + 1-phosphatidyl-1D-myo-inositol 4-phosphate (1-16:0, 2-16:1) in the vacuolar membrane. phosphatidylinositol 4-kinase (1-16:0, 2-16:1), vacuolar membrane, encoded by LSB6 [YJL100W].
- ATP + 1-phosphatidyl-1D-myo-inositol (1-16:1, 2-16:1) → H+ + ADP + 1-phosphatidyl-1D-myo-inositol 4-phosphate (1-16:1, 2-16:1) in the vacuolar membrane. phosphatidylinositol 4-kinase (1-16:1, 2-16:1), vacuolar membrane, encoded by LSB6 [YJL100W].
- ATP + 1-phosphatidyl-1D-myo-inositol (1-18:0, 2-16:1) → H+ + ADP + 1-phosphatidyl-1D-myo-inositol 4-phosphate (1-18:0, 2-16:1) in the vacuolar membrane. phosphatidylinositol 4-kinase (1-18:0, 2-16:1), vacuolar membrane, encoded by LSB6 [YJL100W].
- ATP + 1-phosphatidyl-1D-myo-inositol (1-18:1, 2-16:1) → H+ + ADP + 1-phosphatidyl-1D-myo-inositol 4-phosphate (1-18:1, 2-16:1) in the vacuolar membrane. phosphatidylinositol 4-kinase (1-18:1, 2-16:1), vacuolar membrane, encoded by LSB6 [YJL100W].
- ATP + 1-phosphatidyl-1D-myo-inositol (1-16:0, 2-18:1) → H+ + ADP + 1-phosphatidyl-1D-myo-inositol 4-phosphate (1-16:0, 2-18:1) in the vacuolar membrane. phosphatidylinositol 4-kinase (1-16:0, 2-18:1), vacuolar membrane, encoded by LSB6 [YJL100W].
- ATP + 1-phosphatidyl-1D-myo-inositol (1-16:1, 2-18:1) → H+ + ADP + 1-phosphatidyl-1D-myo-inositol 4-phosphate (1-16:1, 2-18:1) in the vacuolar membrane. phosphatidylinositol 4-kinase (1-16:1, 2-18:1), vacuolar membrane, encoded by LSB6 [YJL100W].
- ATP + 1-phosphatidyl-1D-myo-inositol (1-18:0, 2-18:1) → H+ + ADP + 1-phosphatidyl-1D-myo-inositol 4-phosphate (1-18:0, 2-18:1) in the vacuolar membrane. phosphatidylinositol 4-kinase (1-18:0, 2-18:1), vacuolar membrane, encoded by LSB6 [YJL100W].
- ATP + 1-phosphatidyl-1D-myo-inositol (1-18:1, 2-18:1) → H+ + ADP + 1-phosphatidyl-1D-myo-inositol 4-phosphate (1-18:1, 2-18:1) in the vacuolar membrane. phosphatidylinositol 4-kinase (1-18:1, 2-18:1), vacuolar membrane, encoded by LSB6 [YJL100W].
- ATP + 1-phosphatidyl-1D-myo-inositol (1-16:0, 2-16:1) → H+ + ADP + 1-phosphatidyl-1D-myo-inositol 4-phosphate (1-16:0, 2-16:1) in the nucleus. phosphatidylinositol 4-kinase (1-16:0, 2-16:1), nucleus, encoded by PIK1 [YNL267W].
- ATP + 1-phosphatidyl-1D-myo-inositol 4-phosphate (1-16:0, 2-16:1) → H+ + ADP + 1-phosphatidyl-1D-myo-inositol 4,5-bisphosphate (1-16:0, 2-16:1) in the nucleus. PI 4-P 5-kinase (1-16:0, 2-16:1), nucleus, encoded by MSS4 [YDR208W].
- H2O + 1-phosphatidyl-1D-myo-inositol 4,5-bisphosphate (1-16:0, 2-16:1) → H+ + 1D-myo-inositol 1,4,5-trisphosphate + diglyceride (1-16:0, 2-16:1) in the nucleus. PI 4,5-P2 phospholipase C (1-16:0, 2-16:1), nucleus, encoded by PLC1 [YPL268W].
- ATP + H+ + 1D-myo-inositol 1,4,5-trisphosphate → ADP + 1D-myo-inositol 1,4,5,6-tetrakisphosphate in the nucleus. inositol-1,4,5-triphosphate 6-kinase, nucleus, encoded by ARG82 [YDR173C].
- ATP + H+ + 1D-myo-inositol 1,4,5,6-tetrakisphosphate → ADP + myo-inositol 1,3,4,5,6-pentakisphosphate in the nucleus. inositol-1,4,5,6- tetrakisphosphate 3-kinase, nucleus, encoded by ARG82 [YDR173C].
- ATP + H+ + myo-inositol 1,3,4,5,6-pentakisphosphate → ADP + myo-inositol hexakisphosphate in the nucleus. inositol-1,3,4,5,6-pentakisphosphate 2-kinase, encoded by IPK1 [YDR315C].
- ATP + H+ + 1D-myo-inositol 1,4,5-trisphosphate → ADP + 1D-myo-inositol 1,3,4,5-tetrakisphosphate in the nucleus. inositol-1,4,5-trisphosphate 3-kinase, nucleus, encoded by ARG82 [YDR173C].
- ATP + H+ + 1D-myo-inositol 1,3,4,5-tetrakisphosphate → ADP + myo-inositol 1,3,4,5,6-pentakisphosphate in the nucleus. inositol-1,3,4,5-triphosphate 6-kinase, nucleus, encoded by ARG82 [YDR173C].
- ATP + 1-phosphatidyl-1D-myo-inositol (1-16:1, 2-16:1) → H+ + ADP + 1-phosphatidyl-1D-myo-inositol 4-phosphate (1-16:1, 2-16:1) in the nucleus. phosphatidylinositol 4-kinase (1-16:1, 2-16:1), nucleus, encoded by PIK1 [YNL267W].
- ATP + 1-phosphatidyl-1D-myo-inositol 4-phosphate (1-16:1, 2-16:1) → H+ + ADP + 1-phosphatidyl-1D-myo-inositol 4,5-bisphosphate (1-16:1, 2-16:1) in the nucleus. PI 4-P 5-kinase (1-16:1, 2-16:1), nucleus, encoded by MSS4 [YDR208W].
- H2O + 1-phosphatidyl-1D-myo-inositol 4,5-bisphosphate (1-16:1, 2-16:1) → H+ + 1D-myo-inositol 1,4,5-trisphosphate + diglyceride (1-16:1, 2-16:1) in the nucleus. PI 4,5-P2 phospholipase C (1-16:1, 2-16:1), nucleus, encoded by PLC1 [YPL268W].
- ATP + 1-phosphatidyl-1D-myo-inositol (1-18:0, 2-16:1) → H+ + ADP + 1-phosphatidyl-1D-myo-inositol 4-phosphate (1-18:0, 2-16:1) in the nucleus. phosphatidylinositol 4-kinase (1-18:0, 2-16:1), nucleus, encoded by PIK1 [YNL267W].
- ATP + 1-phosphatidyl-1D-myo-inositol 4-phosphate (1-18:0, 2-16:1) → H+ + ADP + 1-phosphatidyl-1D-myo-inositol 4,5-bisphosphate (1-18:0, 2-16:1) in the nucleus. PI 4-P 5-kinase (1-18:0, 2-16:1), nucleus, encoded by MSS4 [YDR208W].
- H2O + 1-phosphatidyl-1D-myo-inositol 4,5-bisphosphate (1-18:0, 2-16:1) → H+ + 1D-myo-inositol 1,4,5-trisphosphate + diglyceride (1-18:0, 2-16:1) in the nucleus. PI 4,5-P2 phospholipase C (1-18:0, 2-16:1), nucleus, encoded by PLC1 [YPL268W].
- ATP + 1-phosphatidyl-1D-myo-inositol (1-18:1, 2-16:1) → H+ + ADP + 1-phosphatidyl-1D-myo-inositol 4-phosphate (1-18:1, 2-16:1) in the nucleus. phosphatidylinositol 4-kinase (1-18:1, 2-16:1), nucleus, encoded by PIK1 [YNL267W].
- ATP + 1-phosphatidyl-1D-myo-inositol 4-phosphate (1-18:1, 2-16:1) → H+ + ADP + 1-phosphatidyl-1D-myo-inositol 4,5-bisphosphate (1-18:1, 2-16:1) in the nucleus. PI 4-P 5-kinase (1-18:1, 2-16:1), nucleus, encoded by MSS4 [YDR208W].
- H2O + 1-phosphatidyl-1D-myo-inositol 4,5-bisphosphate (1-18:1, 2-16:1) → H+ + 1D-myo-inositol 1,4,5-trisphosphate + diglyceride (1-18:1, 2-16:1) in the nucleus. PI 4,5-P2 phospholipase C (1-18:1, 2-16:1), nucleus, encoded by PLC1 [YPL268W].
- ATP + 1-phosphatidyl-1D-myo-inositol (1-16:0, 2-18:1) → H+ + ADP + 1-phosphatidyl-1D-myo-inositol 4-phosphate (1-16:0, 2-18:1) in the nucleus. phosphatidylinositol 4-kinase (1-16:0, 2-18:1), nucleus, encoded by PIK1 [YNL267W].
- ATP + 1-phosphatidyl-1D-myo-inositol 4-phosphate (1-16:0, 2-18:1) → H+ + ADP + 1-phosphatidyl-1D-myo-inositol 4,5-bisphosphate (1-16:0, 2-18:1) in the nucleus. PI 4-P 5-kinase (1-16:0, 2-18:1), nucleus, encoded by MSS4 [YDR208W].
- H2O + 1-phosphatidyl-1D-myo-inositol 4,5-bisphosphate (1-16:0, 2-18:1) → H+ + 1D-myo-inositol 1,4,5-trisphosphate + diglyceride (1-16:0, 2-18:1) in the nucleus. PI 4,5-P2 phospholipase C (1-16:0, 2-18:1), nucleus, encoded by PLC1 [YPL268W].
- ATP + 1-phosphatidyl-1D-myo-inositol (1-16:1, 2-18:1) → H+ + ADP + 1-phosphatidyl-1D-myo-inositol 4-phosphate (1-16:1, 2-18:1) in the nucleus. phosphatidylinositol 4-kinase (1-16:1, 2-18:1), nucleus, encoded by PIK1 [YNL267W].
- ATP + 1-phosphatidyl-1D-myo-inositol 4-phosphate (1-16:1, 2-18:1) → H+ + ADP + 1-phosphatidyl-1D-myo-inositol 4,5-bisphosphate (1-16:1, 2-18:1) in the nucleus. PI 4-P 5-kinase (1-16:1, 2-18:1), nucleus, encoded by MSS4 [YDR208W].
- H2O + 1-phosphatidyl-1D-myo-inositol 4,5-bisphosphate (1-16:1, 2-18:1) → H+ + 1D-myo-inositol 1,4,5-trisphosphate + diglyceride (1-16:1, 2-18:1) in the nucleus. PI 4,5-P2 phospholipase C (1-16:1, 2-18:1), nucleus, encoded by PLC1 [YPL268W].
- ATP + 1-phosphatidyl-1D-myo-inositol (1-18:0, 2-18:1) → H+ + ADP + 1-phosphatidyl-1D-myo-inositol 4-phosphate (1-18:0, 2-18:1) in the nucleus. phosphatidylinositol 4-kinase (1-18:0, 2-18:1), nucleus, encoded by PIK1 [YNL267W].
- ATP + 1-phosphatidyl-1D-myo-inositol 4-phosphate (1-18:0, 2-18:1) → H+ + ADP + 1-phosphatidyl-1D-myo-inositol 4,5-bisphosphate (1-18:0, 2-18:1) in the nucleus. PI 4-P 5-kinase (1-18:0, 2-18:1), nucleus, encoded by MSS4 [YDR208W].
- H2O + 1-phosphatidyl-1D-myo-inositol 4,5-bisphosphate (1-18:0, 2-18:1) → H+ + 1D-myo-inositol 1,4,5-trisphosphate + diglyceride (1-18:0, 2-18:1) in the nucleus. PI 4,5-P2 phospholipase C (1-18:0, 2-18:1), nucleus, encoded by PLC1 [YPL268W].
- ATP + 1-phosphatidyl-1D-myo-inositol (1-18:1, 2-18:1) → H+ + ADP + 1-phosphatidyl-1D-myo-inositol 4-phosphate (1-18:1, 2-18:1) in the nucleus. phosphatidylinositol 4-kinase (1-18:1, 2-18:1), nucleus, encoded by PIK1 [YNL267W].
- ATP + 1-phosphatidyl-1D-myo-inositol 4-phosphate (1-18:1, 2-18:1) → H+ + ADP + 1-phosphatidyl-1D-myo-inositol 4,5-bisphosphate (1-18:1, 2-18:1) in the nucleus. PI 4-P 5-kinase (1-18:1, 2-18:1), nucleus, encoded by MSS4 [YDR208W].
- H2O + 1-phosphatidyl-1D-myo-inositol 4,5-bisphosphate (1-18:1, 2-18:1) → H+ + 1D-myo-inositol 1,4,5-trisphosphate + diglyceride (1-18:1, 2-18:1) in the nucleus. PI 4,5-P2 phospholipase C (1-18:1, 2-18:1), nucleus, encoded by PLC1 [YPL268W].
- 1-phosphatidyl-1D-myo-inositol (1-16:0, 2-16:1) + ATP → H+ + ADP + 1-phosphatidyl-1D-myo-inositol 3-phosphate (1-16:0, 2-16:1) in the vacuolar membrane. phosphatidylinositol 3-kinase (1-16:0, 2-16:1), vacuolar membrane, encoded by VPS15 [YBR097W] and VPS34 [YLR240W].
- ATP + 1-phosphatidyl-1D-myo-inositol 3-phosphate (1-16:0, 2-16:1) → H+ + ADP + 1-phosphatidyl-1D-myo-inositol 3,5-bisphosphate (1-16:0, 2-16:1) in the vacuolar membrane. PI 3-P 5-kinase (1-16:0, 2-16:1), vacuolar membrane, encoded by FAB1 [YFR019W].
- H2O + 1-phosphatidyl-1D-myo-inositol 3,5-bisphosphate (1-16:0, 2-16:1) → phosphate + 1-phosphatidyl-1D-myo-inositol 3-phosphate (1-16:0, 2-16:1) in the vacuolar membrane. PI 3,5-P2 phosphatase (1-16:0, 2-16:1), vacuolar membrane, encoded by VAC14 [YLR386W] and FIG4 [YNL325C].
- ATP + 1-phosphatidyl-1D-myo-inositol (1-16:1, 2-16:1) → H+ + ADP + 1-phosphatidyl-1D-myo-inositol 3-phosphate (1-16:1, 2-16:1) in the vacuolar membrane. phosphatidylinositol 3-kinase (1-16:1, 2-16:1), vacuolar membrane, encoded by VPS15 [YBR097W] and VPS34 [YLR240W].
- ATP + 1-phosphatidyl-1D-myo-inositol 3-phosphate (1-16:1, 2-16:1) → H+ + ADP + 1-phosphatidyl-1D-myo-inositol 3,5-bisphosphate (1-16:1, 2-16:1) in the vacuolar membrane. PI 3-P 5-kinase (1-16:1, 2-16:1), vacuolar membrane, encoded by FAB1 [YFR019W].
- H2O + 1-phosphatidyl-1D-myo-inositol 3,5-bisphosphate (1-16:1, 2-16:1) → phosphate + 1-phosphatidyl-1D-myo-inositol 3-phosphate (1-16:1, 2-16:1) in the vacuolar membrane. PI 3,5-P2 phosphatase (1-16:1, 2-16:1), vacuolar membrane, encoded by VAC14 [YLR386W] and FIG4 [YNL325C].
- ATP + 1-phosphatidyl-1D-myo-inositol (1-18:0, 2-16:1) → H+ + ADP + 1-phosphatidyl-1D-myo-inositol 3-phosphate (1-18:0, 2-16:1) in the vacuolar membrane. phosphatidylinositol 3-kinase (1-18:0, 2-16:1), vacuolar membrane, encoded by VPS15 [YBR097W] and VPS34 [YLR240W].
- ATP + 1-phosphatidyl-1D-myo-inositol 3-phosphate (1-18:0, 2-16:1) → H+ + ADP + 1-phosphatidyl-1D-myo-inositol 3,5-bisphosphate (1-18:0, 2-16:1) in the vacuolar membrane. PI 3-P 5-kinase (1-18:0, 2-16:1), vacuolar membrane, encoded by FAB1 [YFR019W].
- H2O + 1-phosphatidyl-1D-myo-inositol 3,5-bisphosphate (1-18:0, 2-16:1) → phosphate + 1-phosphatidyl-1D-myo-inositol 3-phosphate (1-18:0, 2-16:1) in the vacuolar membrane. PI 3,5-P2 phosphatase (1-18:0, 2-16:1), vacuolar membrane, encoded by VAC14 [YLR386W] and FIG4 [YNL325C].
- ATP + 1-phosphatidyl-1D-myo-inositol (1-18:1, 2-16:1) → H+ + ADP + 1-phosphatidyl-1D-myo-inositol 3-phosphate (1-18:1, 2-16:1) in the vacuolar membrane. phosphatidylinositol 3-kinase (1-18:1, 2-16:1), vacuolar membrane, encoded by VPS15 [YBR097W] and VPS34 [YLR240W].
- ATP + 1-phosphatidyl-1D-myo-inositol 3-phosphate (1-18:1, 2-16:1) → H+ + ADP + 1-phosphatidyl-1D-myo-inositol 3,5-bisphosphate (1-18:1, 2-16:1) in the vacuolar membrane. PI 3-P 5-kinase (1-18:1, 2-16:1), vacuolar membrane, encoded by FAB1 [YFR019W].
- H2O + 1-phosphatidyl-1D-myo-inositol 3,5-bisphosphate (1-18:1, 2-16:1) → phosphate + 1-phosphatidyl-1D-myo-inositol 3-phosphate (1-18:1, 2-16:1) in the vacuolar membrane. PI 3,5-P2 phosphatase (1-18:1, 2-16:1), vacuolar membrane, encoded by VAC14 [YLR386W] and FIG4 [YNL325C].
- ATP + 1-phosphatidyl-1D-myo-inositol (1-16:0, 2-18:1) → H+ + ADP + 1-phosphatidyl-1D-myo-inositol 3-phosphate (1-16:0, 2-18:1) in the vacuolar membrane. phosphatidylinositol 3-kinase (1-16:0, 2-18:1), vacuolar membrane, encoded by VPS15 [YBR097W] and VPS34 [YLR240W].
- ATP + 1-phosphatidyl-1D-myo-inositol 3-phosphate (1-16:0, 2-18:1) → H+ + ADP + 1-phosphatidyl-1D-myo-inositol 3,5-bisphosphate (1-16:0, 2-18:1) in the vacuolar membrane. PI 3-P 5-kinase (1-16:0, 2-18:1), vacuolar membrane, encoded by FAB1 [YFR019W].
- H2O + 1-phosphatidyl-1D-myo-inositol 3,5-bisphosphate (1-16:0, 2-18:1) → phosphate + 1-phosphatidyl-1D-myo-inositol 3-phosphate (1-16:0, 2-18:1) in the vacuolar membrane. PI 3,5-P2 phosphatase (1-16:0, 2-18:1), vacuolar membrane, encoded by VAC14 [YLR386W] and FIG4 [YNL325C].
- ATP + 1-phosphatidyl-1D-myo-inositol (1-16:1, 2-18:1) → H+ + ADP + 1-phosphatidyl-1D-myo-inositol 3-phosphate (1-16:1, 2-18:1) in the vacuolar membrane. phosphatidylinositol 3-kinase (1-16:1, 2-18:1), vacuolar membrane, encoded by VPS15 [YBR097W] and VPS34 [YLR240W].
- ATP + 1-phosphatidyl-1D-myo-inositol 3-phosphate (1-16:1, 2-18:1) → H+ + ADP + 1-phosphatidyl-1D-myo-inositol 3,5-bisphosphate (1-16:1, 2-18:1) in the vacuolar membrane. PI 3-P 5-kinase (1-16:1, 2-18:1), vacuolar membrane, encoded by FAB1 [YFR019W].
- H2O + 1-phosphatidyl-1D-myo-inositol 3,5-bisphosphate (1-16:1, 2-18:1) → phosphate + 1-phosphatidyl-1D-myo-inositol 3-phosphate (1-16:1, 2-18:1) in the vacuolar membrane. PI 3,5-P2 phosphatase (1-16:1, 2-18:1), vacuolar membrane, encoded by VAC14 [YLR386W] and FIG4 [YNL325C].
- ATP + 1-phosphatidyl-1D-myo-inositol (1-18:0, 2-18:1) → H+ + ADP + 1-phosphatidyl-1D-myo-inositol 3-phosphate (1-18:0, 2-18:1) in the vacuolar membrane. phosphatidylinositol 3-kinase (1-18:0, 2-18:1), vacuolar membrane, encoded by VPS15 [YBR097W] and VPS34 [YLR240W].
- ATP + 1-phosphatidyl-1D-myo-inositol 3-phosphate (1-18:0, 2-18:1) → H+ + ADP + 1-phosphatidyl-1D-myo-inositol 3,5-bisphosphate (1-18:0, 2-18:1) in the vacuolar membrane. PI 3-P 5-kinase (1-18:0, 2-18:1), vacuolar membrane, encoded by FAB1 [YFR019W].
- H2O + 1-phosphatidyl-1D-myo-inositol 3,5-bisphosphate (1-18:0, 2-18:1) → phosphate + 1-phosphatidyl-1D-myo-inositol 3-phosphate (1-18:0, 2-18:1) in the vacuolar membrane. PI 3,5-P2 phosphatase (1-18:0, 2-18:1), vacuolar membrane, encoded by VAC14 [YLR386W] and FIG4 [YNL325C].
- ATP + 1-phosphatidyl-1D-myo-inositol (1-18:1, 2-18:1) → H+ + ADP + 1-phosphatidyl-1D-myo-inositol 3-phosphate (1-18:1, 2-18:1) in the vacuolar membrane. phosphatidylinositol 3-kinase (1-18:1, 2-18:1), vacuolar membrane, encoded by VPS15 [YBR097W] and VPS34 [YLR240W].
- ATP + 1-phosphatidyl-1D-myo-inositol 3-phosphate (1-18:1, 2-18:1) → H+ + ADP + 1-phosphatidyl-1D-myo-inositol 3,5-bisphosphate (1-18:1, 2-18:1) in the vacuolar membrane. PI 3-P 5-kinase (1-18:1, 2-18:1), vacuolar membrane, encoded by FAB1 [YFR019W].
- H2O + 1-phosphatidyl-1D-myo-inositol 3,5-bisphosphate (1-18:1, 2-18:1) → phosphate + 1-phosphatidyl-1D-myo-inositol 3-phosphate (1-18:1, 2-18:1) in the vacuolar membrane. PI 3,5-P2 phosphatase (1-18:1, 2-18:1), vacuolar membrane, encoded by VAC14 [YLR386W] and FIG4 [YNL325C].
- phosphatidylcholine (1-16:0, 2-16:1) + H2O → H+ + 1-acylglycerophosphocholine (16:0) + palmitoleate in the cell envelope. PC phospholipase B (1-16:0, 2-16:1), cell envelope, encoded by PLB1 [YMR008C].
- H2O + 1-acylglycerophosphocholine (16:0) → H+ + sn-glycero-3-phosphocholine + palmitate in the cell envelope. LPC phospholipase B (16:0), cell envelope, encoded by PLB1 [YMR008C].
- H2O + phosphatidylcholine (1-16:1, 2-16:1) → H+ + palmitoleate + 1-acylglycerophosphocholine (16:1) in the cell envelope. PC phospholipase B (1-16:1, 2-16:1), cell envelope, encoded by PLB1 [YMR008C].
- H2O + 1-acylglycerophosphocholine (16:1) → H+ + palmitoleate + sn-glycero-3-phosphocholine in the cell envelope. LPC phospholipase B (16:1), cell envelope, encoded by PLB1 [YMR008C].
- H2O + phosphatidylcholine (1-18:0, 2-16:1) → H+ + palmitoleate + 1-acylglycerophosphocholine (18:0) in the cell envelope. PC phospholipase B (1-18:0, 2-16:1), cell envelope, encoded by PLB1 [YMR008C].
- H2O + 1-acylglycerophosphocholine (18:0) → H+ + sn-glycero-3-phosphocholine + stearate in the cell envelope. LPC phospholipase B (18:0), cell envelope, encoded by PLB1 [YMR008C].
- H2O + phosphatidylcholine (1-18:1, 2-16:1) → H+ + palmitoleate + 1-acylglycerophosphocholine (18:1) in the cell envelope. PC phospholipase B (1-18:1, 2-16:1), cell envelope, encoded by PLB1 [YMR008C].
- H2O + 1-acylglycerophosphocholine (18:1) → H+ + oleate + sn-glycero-3-phosphocholine in the cell envelope. LPC phospholipase B (18:1), cell envelope, encoded by PLB1 [YMR008C].
- H2O + phosphatidylcholine (1-16:0, 2-18:1) → H+ + 1-acylglycerophosphocholine (16:0) + oleate in the cell envelope. PC phospholipase B (1-16:0, 2-18:1), cell envelope, encoded by PLB1 [YMR008C].
- H2O + phosphatidylcholine (1-16:1, 2-18:1) → H+ + 1-acylglycerophosphocholine (16:1) + oleate in the cell envelope. PC phospholipase B (1-16:1, 2-18:1), cell envelope, encoded by PLB1 [YMR008C].
- H2O + phosphatidylcholine (1-18:0, 2-18:1) → H+ + 1-acylglycerophosphocholine (18:0) + oleate in the cell envelope. PC phospholipase B (1-18:0, 2-18:1), cell envelope, encoded by PLB1 [YMR008C].
- H2O + phosphatidylcholine (1-18:1, 2-18:1) → H+ + 1-acylglycerophosphocholine (18:1) + oleate in the cell envelope. PC phospholipase B (1-18:1, 2-18:1), cell envelope, encoded by PLB1 [YMR008C].
- H2O + phosphatidylethanolamine (1-16:0, 2-16:1) → H+ + palmitoleate + 1-acylglycerophosphoethanolamine (16:0) in the cell envelope. PE phospholipase B (1-16:0, 2-16:1), cell envelope, encoded by PLB2 [YMR006C].
- H2O + 1-acylglycerophosphoethanolamine (16:0) → H+ + palmitate + sn-glycero-3-phosphoethanolamine in the cell envelope. LPE phospholipase B (16:0), cell envelope, encoded by PLB2 [YMR006C].
- H2O + 1-acylglycerophosphoethanolamine (16:0) → H+ + palmitate + sn-glycero-3-phosphoethanolamine in the cell envelope. LPE phospholipase B (16:0), cell envelope, encoded by PLB1 [YMR008C].
- H2O + phosphatidylethanolamine (1-16:0, 2-16:1) → H+ + palmitoleate + 1-acylglycerophosphoethanolamine (16:0) in the cell envelope. PE phospholipase B (1-16:0, 2-16:1), cell envelope, encoded by PLB1 [YMR008C].
- H2O + phosphatidylethanolamine (1-16:1, 2-16:1) → H+ + palmitoleate + 1-acylglycerophosphoethanolamine (16:1) in the cell envelope. PE phospholipase B (1-16:1, 2-16:1), cell envelope, encoded by PLB2 [YMR006C].
- H2O + 1-acylglycerophosphoethanolamine (16:1) → H+ + palmitoleate + sn-glycero-3-phosphoethanolamine in the cell envelope. LPE phospholipase B (16:1), cell envelope, encoded by PLB2 [YMR006C].
- H2O + 1-acylglycerophosphoethanolamine (16:1) → H+ + palmitoleate + sn-glycero-3-phosphoethanolamine in the cell envelope. LPE phospholipase B (16:1), cell envelope, encoded by PLB1 [YMR008C].
- H2O + phosphatidylethanolamine (1-16:1, 2-16:1) → H+ + palmitoleate + 1-acylglycerophosphoethanolamine (16:1) in the cell envelope. PE phospholipase B (1-16:1, 2-16:1), cell envelope, encoded by PLB1 [YMR008C].
- H2O + phosphatidylethanolamine (1-18:0, 2-16:1) → H+ + palmitoleate + 1-acylglycerophosphoethanolamine (18:0) in the cell envelope. PE phospholipase B (1-18:0, 2-16:1), cell envelope, encoded by PLB2 [YMR006C].
- H2O + 1-acylglycerophosphoethanolamine (18:0) → H+ + stearate + sn-glycero-3-phosphoethanolamine in the cell envelope. LPE phospholipase B (18:0), cell envelope, encoded by PLB2 [YMR006C].
- H2O + 1-acylglycerophosphoethanolamine (18:0) → H+ + stearate + sn-glycero-3-phosphoethanolamine in the cell envelope. LPE phospholipase B (18:0), cell envelope, encoded by PLB1 [YMR008C].
- H2O + phosphatidylethanolamine (1-18:0, 2-16:1) → H+ + palmitoleate + 1-acylglycerophosphoethanolamine (18:0) in the cell envelope. PE phospholipase B (1-18:0, 2-16:1), cell envelope, encoded by PLB1 [YMR008C].